AGORA2 Enterococcus faecium D344SRF: Vitamin B12 metabolism
Organism: Enterococcus faecium D344SRF
8 reactions and 2 genes.

1. adenosylcobinamide amidohydrolase (ADCOBASr), EC 3.5.1.90
   adenosyl-cobyric acid + 1-Aminopropan-2-ol <-> Adenosyl cobinamide + H2O  (cytosol)
   Genes: E6A31_RS09305 [WP_002300438.1]

2. Adenosyl cobinamide kinase (ADOCBIK), EC 2.7.1.156
   Adenosyl cobinamide + ATP -> Adenosyl cobinamide phosphate + ADP + H+  (cytosol)
   Genes: EDAG_RS11280

3. Adenosyl cobinamide phosphate guanyltransferase (ACBIPGT), EC 2.7.1.156
   Adenosyl cobinamide phosphate + GTP + H+ -> Adenosine-GDP-cobinamide + Diphosphate  (cytosol)

4. Adenosylcobalamin 5-phosphate synthase (ADOCBLS), EC 3.1.3.73
   Adenosine-GDP-cobinamide + N1-(alpha-D-ribosyl)-5,6-dimethylbenzimidazole -> Adenosylcobalamin + GMP + H+  (cytosol)

5. Adenosyl cobinamide kinase (GTP) (ADOCBIK2), EC 2.7.1.156
   Adenosyl cobinamide + GTP -> Adenosyl cobinamide phosphate + GDP + H+  (cytosol)
   Genes: EDAG_RS11280

6. Cobinamide adenyltransferase (CBIAT), EC 2.5.1.17
   ATP + Cobinamide + H+ <-> Adenosyl cobinamide + triphosphate(5-)  (cytosol)

7. Oxygen Independent coproporphyrinogen-III oxidase (CPPPGO2), EC 1.3.99.22
   2 S-Adenosyl-L-methionine + Coproporphyrinogen III -> 2 CO2 + 2 5-Deoxyadenosine + 2 L-methionine + Protoporphyrinogen IX  (cytosol)

8. alpha-ribazole 5-phosphate phosphatase (RZ5PP), EC 3.1.3.-
   N1-(5-Phospho-alpha-D-ribosyl)-5,6-dimethylbenzimidazole + H2O -> phosphate + N1-(alpha-D-ribosyl)-5,6-dimethylbenzimidazole  (cytosol)